purine ribonucleosides degradation in Lachnobacterium bovis C6A12
Subsystem of Lachnobacterium_bovis_C6A12_[LacbovC6A12_FD]-draft (thh32/MiMiC2), a genome-scale metabolic model of Lachnobacterium bovis C6A12. It holds 5 reactions and 2 genes.

reaction | equation | compartment | EC | gene rule | PMID
Adenosine aminohydrolase | H2O + H+ + Adenosine -> NH3 + Inosine | cytosol | 3.5.4.4 | scaffold00004_53145_54377 | -
Deoxyguanosine:orthophosphate ribosyltransferase | Phosphate + Deoxyguanosine <-> deoxyribose-1-phosphate + Guanine | cytosol | 2.4.2.2, 2.4.2.4 | scaffold00002_142410_143648 | -
deoxyuridine:orthophosphate 2-deoxy-D-ribosyltransferase | Phosphate + Deoxyuridine <-> Uracil + deoxyribose-1-phosphate | cytosol | 2.4.2.2, 2.4.2.4 | scaffold00002_142410_143648 | -
Deoxyinosine:orthophosphate ribosyltransferase | Phosphate + Deoxyinosine <-> HYXN + deoxyribose-1-phosphate | cytosol | 2.4.2.2, 2.4.2.4 | scaffold00002_142410_143648 | -
Deoxyadenosine aminohydrolase | H2O + H+ + Deoxyadenosine -> NH3 + Deoxyinosine | cytosol | 3.5.4.4 | scaffold00004_53145_54377 | -

Genes: scaffold00004_53145_54377, scaffold00002_142410_143648